One subsystem of blankName (saracardoso/Metabolic_Models), a genome-scale metabolic model of Homo sapiens: 10 reactions and 100 genes.

1. MAR03975, EC 3.6.1.1
   H2O + PPi => H+ + 2 Pi  (endoplasmic reticulum)
   Genes: LHPP or PPA2 or PRUNE1 or PPA1
   Evidence: PMID 10542310, 16300924
   Rhea 24577, 24576; KEGG R00004; MetaNetX MNXR100808

2. MAR03977, EC 3.6.1.1
   H2O + PPi => H+ + 2 Pi  (cytosol)
   Genes: LHPP or PPA2 or PRUNE1 or PPA1
   Evidence: PMID 10542310, 16300924
   Rhea 24577, 24576; KEGG R00004; MetaNetX MNXR100808

3. MAR03979, EC 3.6.1.1
   H2O + PPi => H+ + 2 Pi  (peroxisome)
   Genes: LHPP or PPA2 or PRUNE1 or PPA1
   Evidence: PMID 10542310, 16300924
   Rhea 24577, 24576; KEGG R00004; MetaNetX MNXR100808

4. MAR06911, EC 1.5.5.1
   FADH2 + ubiquinone <=> FAD + ubiquinol  (mitochondria)
   Genes: ETFB or ETFA or SDHC or ETFDH

5. MAR06912, EC 3.6.1.1
   H2O + PPi => H+ + 2 Pi  (mitochondria)
   Genes: LHPP or PPA2 or PRUNE1 or PPA1
   Evidence: PMID 10542310, 16300924
   Rhea 24577, 24576; KEGG R00004; MetaNetX MNXR100808

6. MAR06916, EC 3.6.1.3, 3.6.1.5, 3.6.3.1, 3.6.3.10, 3.6.3.14, 3.6.3.8, 3.6.3.9, 3.6.4.3, 3.6.4.4, 3.6.4.6, 3.6.4.12, 3.6.4.13
   ADP [mitochondria] + Pi [mitochondria] + 3 H+ [inner mitochondria] => ATP [mitochondria] + 2 H+ [mitochondria] + H2O [mitochondria]
   Genes: ATP5F1D and ATP5F1B and ATP5PB and ATP5F1E and ATP5MC2 and ATP5F1A and ATP5MC3 and ATP5PF and ATP5MJ and ATP5MC1 and ATP5F1C and ATP5MG and ATP5PD and ATP5ME and ATP5MK and MT-ATP6 and MT-ATP8 and ATP5MF and ATP5PO
   Evidence: PMID 2687158
   KEGG R00086; MetaNetX MNXR96131, MNXR96136

7. MAR06921, EC 1.6.5.3
   5 H+ [mitochondria] + NADH [mitochondria] + ubiquinone [mitochondria] => NAD+ [mitochondria] + ubiquinol [mitochondria] + 4 H+ [inner mitochondria]
   Genes: NDUFAB1 and NDUFS1 and NDUFB4 and NDUFB2 and NDUFB7 and NDUFC1 and NDUFS8 and NDUFS7 and NDUFB3 and NDUFA8 and NDUFA1 and NDUFA5 and NDUFA10 and NDUFA2 and NDUFB5 and NDUFA9 and NDUFB10 and NDUFS6 and NDUFB11 and NDUFB9 and NDUFC2 and NDUFS2 and NDUFV3 and NDUFS4 and NDUFB6 and NDUFB8 and NDUFV1 and NDUFS5 and NDUFA3 and NDUFA11 and NDUFV2 and NDUFB1 and NDUFA12 and NDUFA6 and NDUFA13 and COXFA4 and MT-ND6 and MT-ND2 and MT-ND5 and MT-ND3 and MT-ND4 and MT-ND1 and MT-ND4L and NDUFS3
   Evidence: PMID 8443209
   KEGG R02163; MetaNetX MNXR101870

8. MAR06914, EC 1.9.3.1
   4 ferrocytochrome C [mitochondria] + 8 H+ [mitochondria] + O2 [mitochondria] => 4 ferricytochrome C [mitochondria] + 2 H2O [mitochondria] + 4 H+ [inner mitochondria]
   Genes: COX6A1 and COX7A2 and COX6B1 and COX7C and COX4I2 and COX4I1 and COX7B and COX5B and COX6A2 and COX6B2 and COX7A1 and COX6C and COX7B2 and COX8A and COX5A and COX8C and MT-CO2 and MT-CO1 and MT-CO3
   Evidence: PMID 3030416
   KEGG R00081; MetaNetX MNXR106380

9. MAR06918, EC 1.10.2.2
   2 ferricytochrome C [mitochondria] + 2 H+ [mitochondria] + ubiquinol [mitochondria] => 2 ferrocytochrome C [mitochondria] + ubiquinone [mitochondria] + 4 H+ [inner mitochondria]
   Genes: UQCRC1 and UQCR11 and UQCRC2 and UQCRB and UQCRQ and UQCRFS1 and UQCRH and CYC1 and UQCR10 and MT-CYB
   Evidence: PMID 459885
   KEGG R02161; MetaNetX MNXR107339

10. CYOOm3i
   4 ferrocytochrome C [mitochondria] + 7.92 H+ [mitochondria] + O2 [mitochondria] => 4 ferricytochrome C [mitochondria] + 1.96 H2O [mitochondria] + 0.02 O2- [mitochondria] + 4 H+ [inner mitochondria]
   Genes: COX6A1 and COX7A2 and COX6B1 and COX7C and COX4I2 and COX4I1 and COX7B and COX5B and COX6A2 and COX6B2 and COX7A1 and COX6C and COX7B2 and COX8A and COX5A and COX8C and MT-CO2 and MT-CO1 and MT-CO3 Closed in the default model.

Genes: LHPP, PPA2, PRUNE1, PPA1, ETFB, ETFA, SDHC, ETFDH, COX6A1, COX7A2, COX6B1, COX7C, COX4I2, COX4I1, COX7B, COX5B, COX6A2, COX6B2, COX7A1, COX6C, COX7B2, COX8A, COX5A, COX8C, MT-CO2, MT-CO1, MT-CO3, ATP5F1D, ATP5F1B, ATP5PB, ATP5F1E, ATP5MC2, ATP5F1A, ATP5MC3, ATP5PF, ATP5MJ, ATP5MC1, ATP5F1C, ATP5MG, ATP5PD, ATP5ME, ATP5MK, MT-ATP6, MT-ATP8, ATP5MF, ATP5PO, UQCRC1, UQCR11, UQCRC2, UQCRB, UQCRQ, UQCRFS1, UQCRH, CYC1, UQCR10, MT-CYB, NDUFAB1, NDUFS1, NDUFB4, NDUFB2, NDUFB7, NDUFC1, NDUFS8, NDUFS7, NDUFB3, NDUFA8, NDUFA1, NDUFA5, NDUFA10, NDUFA2, NDUFB5, NDUFA9, NDUFB10, NDUFS6, NDUFB11, NDUFB9, NDUFC2, NDUFS2, NDUFV3, NDUFS4, NDUFB6, NDUFB8, NDUFV1, NDUFS5, NDUFA3, NDUFA11, NDUFV2, NDUFB1, NDUFA12, NDUFA6, NDUFA13, COXFA4, MT-ND6, MT-ND2, MT-ND5, MT-ND3, MT-ND4, MT-ND1, MT-ND4L, NDUFS3

Subsystem: Oxidative phosphorylation